33945.8 (emmamglass/ProbioticsAndWomensHealth): Reactions with no subsystem
Organism: Enterococcus avium
105 reactions and 169 genes.
The model names genes by KEGG entries, such as lagg:B0E33_10030. These are probably homologs, not this organism's own genes.

reaction | equation | compartment | EC | gene rule | PMID
rxn06522_c: Monocarboxylic acid amide amidohydrolase | Monocarboxylic acid amide + H2O <=> Carboxylic acid + NH3 | cytosol | 3.5.1.4 | lagg:B0E33_10030 or eav:EH197_13010 or vei:Veis_0353 or fbt:D770_25305 | -
rxn15833_c: 2-dehydro-L-idonate:NADP+ 5-oxidoreductase | 2-Dehydro-D-galactonate + NADP <=> 2,5-diketo-D-gluconate + NADPH + H+ | cytosol | 1.1.1.274 | asw:CVS48_15335 or sro:Sros_7952 or eav:EH197_03340 or wcf:C6P13_01840 or erm:EYR00_02935 or eav:EH197_03335 or amyc:CU254_05605 or lct:BI355_2042 | -
rxn26310_c: Pled | 2 GTP <=> cdiGMP + 2 PPi + 2 H+ | cytosol | 2.7.7.65 | asoc:CB4_03438 or cst:CLOST_0104 or pdc:CDIF630_00650 or mmh:Mmah_1021 or gba:J421_2715 or msj:MSSAC_2753 or meso:BSQ44_12385 or sat:SYN_00875 or din:Selin_2550 or ahs:AHALO_0538 or mbu:Mbur_2108 or kst:KSMBR1_1896 or mbu:Mbur_1899 or rmo:MCI_05800 or nap:C3L23_05350 or tjr:TherJR_1765 or mhor:MSHOH_2111 | -
rxn03094_c: Glycodeoxycholate amidohydrolase | Glycodeoxycholate + H2O <=> Deoxycholate + Glycine | cytosol | 3.5.1.24 | efc:EFAU004_01892 or cbb:CLD_2374 | -
protein_rxn: Protein biosynthesis | 0.5 L-Alanine + 0.25 L-Arginine + 0.5 L-Asparagine + 0.5 L-Aspartate + 0.05 L-Cysteine + 0.25 L-Glutamine + 0.5 L-Glutamate + 0.5 Glycine + 0.05 L-Histidine + 0.5 L-Isoleucine + 0.5 L-Leucine + 0.5 L-Lysine + 0.25 L-Methionine + 0.5 L-Phenylalanine + 0.25 L-Proline + 0.5 L-Serine + 0.5 L-Threonine + 0.05 L-Tryptophan + 0.25 L-Tyrosine + 0.5 L-Valine + H2O + 20 ATP => Protein biosynthesis + 20 ADP + 20 Phosphate | cytosol | - | - | -
biomass_GmPos: Biomass Reaction | 0.4 Protein biosynthesis + 0.15 RNA transcription + 0.05 DNA replication + 0.05 Lipid + 0.2 Cell Wall polymer + 0.2 Cofactor Pool + 20 H2O + 20 ATP => Biomass + 20 ADP + 20 Phosphate | cytosol | - | - | -
rxn03095_c: Taurodeoxycholate amidohydrolase | Taurodeoxycholate + H2O <=> Taurine + Deoxycholate | cytosol | 3.5.1.24 | efc:EFAU004_01892 or cbb:CLD_2374 | -
rxn01684_c: Purine-Nucleoside:Phosphate Ribosyltransferase | Purine + Ribose 1-phosphate => Nebularine + Phosphate | cytosol | 2.4.2.1 | eav:EH197_22820 or eav:EH197_22825 | -
rxn06485_c: tRNA-guanine:queuine tRNA-ribosyltransferase | Base Q + tRNA guanine <=> tRNA queuine + Guanine | cytosol | 2.4.2.29 | eav:EH197_08350 or psf:PSE_3210 | -
rxn04051_c: precorrin-6Y C5,15-methyltransferase (decarboxylating) | 2 S-Adenosyl-L-methionine + Cobalt-precorrin 6B <=> Cobalt-precorrin 8 + 2 S-Adenosyl-homocysteine + CO2 + H+ | cytosol | 2.1.1.132 | mja:MJ_0391 or eav:EH197_13965 or eav:EH197_13960 | -
rxn38078_c: Dihydrolipoamide Dehydrogenase | Dihydrolipoamide + NAD <=> Lipoamide + NADH + H+ | cytosol | 1.8.1.4 | eav:EH197_15830 or eav:EH197_00985 | -
rxn38276_c: PYRUVATEDECARB-RXN | Pyruvate + H+ + Lipoamide => CO2 + S-Acetyldihydrolipoamide | cytosol | 1.2.4.1 | eav:EH197_15845 or lwd:JCM16777_0428 or leo:AMK43_02720 or eav:EH197_15840 | -
rxn30541_c: 3-Methyl-2-Oxobutanoate:Lipoamide Oxidoreductase(Decarboxylating And Acceptor-2-Methylpropanoylating) | H+ + 3-Methyl-2-oxobutanoate + Lipoamide => S-(2-Methylpropionyl)-dihydrolipoamide + CO2 | cytosol | 1.2.4.4 | sta:STHERM_c19760 | -
rxn31250_c: 2-oxoisovalerate dehydrogenase, putative / 3-methyl-2-oxobutanoate dehydrogenase, putative / branched-chain alpha-keto acid dehydrogenase E1 alpha subunit, putative | 2-Oxo-3-methylvalerate + H+ + Lipoamide <=> S-(2-Methylbutanoyl)-dihydrolipoamide + CO2 | cytosol | 1.2.4.4 | sta:STHERM_c19760 | -
rxn15078_c: 6-Phospho-Beta-D-Glucosyl-(1->4)-D-Glucose 6-Phosphoglucohydrolase | cellobiose 6-phoshate + H2O <=> beta-D-Glucose + beta-D-Glucose 6-phosphate | cytosol | 3.2.1.86 | eav:EH197_11230 or sof:NCTC11214_02786 or eav:EH197_21700 or eav:EH197_11460 or eav:EH197_02410 or eav:EH197_08540 or tae:TepiRe1_0055 or eav:EH197_04630 or eav:EH197_08300 or eav:EH197_21705 or ega:AL523_17220 or lagl:BEN83_06440 or eav:EH197_04670 or eav:EH197_02380 or eav:EH197_06080 or emu:EMQU_0258 or emu:EMQU_1927 or eav:EH197_03630 or eav:EH197_05205 or eav:EH197_19205 or efs:EFS1_0031 | -
rxn15724_c: R08125 | Fructoselysine 6-phosphate + H2O <=> D-Lysine + beta-D-Glucose 6-phosphate | cytosol | 3.5.-.- | alf:CFBP5473_24040 or ppm:PPSC2_08130 or pgq:FK545_05450 or eav:EH197_14660 | -
rxn31394_c: Udp Glucose Nad 6 Oxidoreductase | H2O + NAD + UDP-glucose => UDPglucuronate + NADH + 4 H+ | cytosol | - | apr:Apre_1256 | -
rxn07241_c: Alpha-D-Glucuronate:N-Acetyl-Beta-D-Galactosaminyl-(1->4)-Beta-D-Glucuronosyl-Proteoglycan 3-Beta-Glucuronosyltransferase | N-Acetyl-beta-D-galactosaminyl-(1->4)-beta-D- glucuronosylproteoglycan + UDPglucuronate <=> beta-D-Glucuronosyl-(1->3)-N-acetyl-beta-D-galactosaminyl-(1->4)- beta-D-glucuronosylproteoglycan + UDP | cytosol | 2.4.1.226 | this:HZT40_01845 | -
rxn33497_c: Fructokinase | ATP + D-Fructose <=> ADP + H+ + D-fructose-6-phosphate | cytosol | 2.7.1.1, 2.7.1.4 | eav:EH197_09445 | -
rxn16221_c: CTP:tRNA cytidylyltransferase | tRNA with a 3' cytidine + CTP <=> tRNA with a 3' CC + PPi + H+ | cytosol | 2.7.7.72 | eav:EH197_14245 or cyt:cce_4207 or jpo:G7058_11125 | -
rxn16223_c: ATP:tRNA adenylyltransferase | tRNA with a 3' CC + ATP <=> tRNA with a 3' CCA end + PPi + H+ | cytosol | 2.7.7.72 | eav:EH197_14245 or cyt:cce_4207 or jpo:G7058_11125 | -
rxn34626_c: (S)-2-Acetolactate pyruvate-lyase (carboxylating) | 2-Hydroxyethyl-ThPP + Pyruvate <=> (2S)-2-hydroxy-2-methyl-3-oxobutanoate + TPP | cytosol | 2.2.1.6 | eav:EH197_16350 or eav:EH197_17220 or eav:EH197_13900 or eav:EH197_16355 or eav:EH197_13905 | -
rxn31792_c: (S)-2-Aceto-2-hydroxybutanoate pyruvate-lyase (carboxylating) | 2-Oxobutyrate + 2-Hydroxyethyl-ThPP <=> 2-Aceto-2-hydroxybutanoate + TPP | cytosol | 2.2.1.6 | eav:EH197_16350 or eav:EH197_17220 or eav:EH197_13900 or eav:EH197_16355 or eav:EH197_13905 | -
rxn33391_c: 2-Acetolactate pyruvate-lyase (carboxylating) | Pyruvate + 2-Hydroxyethyl-ThPP <=> TPP + ALCTT | cytosol | 2.2.1.6 | eav:EH197_16350 or eav:EH197_17220 or eav:EH197_13900 or eav:EH197_16355 or eav:EH197_13905 | -
rxn33241_c: O3-Acetyl-L-serine acetate-lyase (adding hydrogen sulfide) | H2S2O3 + O-Acetyl-L-serine + trdrd <=> Sulfite + Acetate + H+ + L-Cysteine + trdox | cytosol | 2.5.1.47, 2.5.1.49 | eav:EH197_03100 or eav:EH197_23070 or mgy:MGMSRv2__0393 or tpi:TREPR_0229 or eav:EH197_15975 or pfla:Pflav_073950 or eav:EH197_10865 or csr:Cspa_c17650 | -
rxn31408_c: Hydrogen Sulfide Nadp Oxidoreductase | 3 H2O + NADP + H2S <=> NADPH + 5 H+ + Sulfite | cytosol | - | git:C6V83_07625 or rpc:RPC_0660 or ocm:CBP12_08965 | -
rxn32907_c: O-Succinylhomoserine (Thiol)-Lyase | L-Cysteine + O-Succinyl-L-homoserine => Cystathionine + Succinate + H+ | cytosol | 2.5.1.48 | eav:EH197_02035 | -
rxn34789_c: glutathione-disulfide reductase | NADH + H+ + Oxidized glutathione <=> NAD + 2 GSH | cytosol | 1.8.1.7 | eav:EH197_15600 or llm:llmg_2331 or eav:EH197_24070 | -
rxn03282_c: rxn03282 | 5beta-Cholestane-3alpha,7alpha,26-triol + NAD <=> 3alpha,7alpha-Dihydroxy-5beta-cholestan-26-al + NADH + H+ | cytosol | 1.1.1.1 | lros:LROSL1_0550 or wko:WKK_04415 or bcr:BCAH187_A3528 or btk:BT9727_3273 or lros:LROSL1_0248 or rle:pRL100135 or reh:H16_B1699 | -
rxn33557_c: 3alpha,7alpha-Dihydroxy-5beta-cholestan-26-al:NAD+ oxidoreductase | H2O + NAD + 3alpha,7alpha-Dihydroxy-5beta-cholestan-26-al <=> 3alpha,7alpha-Dihydroxy-5beta-cholestanate + NADH + 2 H+ | cytosol | 1.2.1.3 | par:Psyc_1350 | -
rxn06429_c: NADH:(quinone-acceptor) oxidoreductase | Vitamin K + NADH + H+ <=> Reduced Vitamin K + NAD | cytosol | 1.6.5.2 | eav:EH197_11785 or eav:EH197_06895 or dgi:Desgi_2643 or dat:HRM2_16600 | -
rxn03372_c: ATP:adenylylsulfate 3'-phosphotransferase | Adenylylselenate + ATP <=> 3'-Phosphoadenylylselenate + ADP + H+ | cytosol | 2.7.1.25 | rpe:RPE_1761 or gak:X907_0578 or pmob:HG718_01310 or rpd:RPD_1153 or fer:FNB15_04195 or nmv:NITMOv2_0338 | -
rxn02875_c: N-Acetylmuramoyl-Ala amidohydrolase | N-Acetylmuramoyl-Ala + H2O <=> N-Acetyl-D-muramoate + L-Alanine | cytosol | 3.5.1.28 | stn:STND_1949 or cdj:BFC22_03470 or scg:SCI_1345 or btf:YBT020_15410 or roc:HF520_02550 or srq:SR187_6300 or tkr:C7K43_00950 or stc:str2006 or dpm:FNV33_04275 or egv:EGCR1_04700 or cth:Cthe_0605 | -
rxn34191_c: Acylphosphatase | H2O + 1,3-Bisphospho-D-glycerate => Phosphate + H+ + 3-Phosphoglycerate | cytosol | 3.6.1.7 | eav:EH197_11055 | -
rxn32810_c: 3'(2'),5'-BISPHOSPHATE-NUCLEOTIDASE-RXN | Adenosine 3-5-bisphosphate + H2O => Phosphate + AMP | cytosol | 3.1.3.7 | dal:Dalk_2742 or eav:EH197_09715 or caa:Caka_1793 or ccel:CCDG5_2072 | -
rxn03272_c: 4-Carboxy-4-hydroxy-2-oxoadipate hydro-lyase | 4-Carboxy-4-hydroxy-2-oxoadipate <=> 4-Carboxy-2-oxo-3-hexenedioate + H2O | cytosol | 4.2.1.80 | ebw:BWG_0239 | -
rxn32956_c: 2-Propyn-1-al:NAD+ oxidoreductase | 2-Propyn-1-al + H2O + NAD <=> Propynoate + NADH + 2 H+ | cytosol | 1.2.1.3 | par:Psyc_1350 | -
rxn15875_c: acetyl-CoA:phosphinothricin N-acetyltransferase | L-2-Amino-4-(hydroxymethylphosphinyl)butanoate + Acetyl-CoA <=> N-Acetylphinothricin + CoA + H+ | cytosol | 2.3.1.183 | sfk:KY5_3412 or rbs:RHODOSMS8_00830 | -
rxn15882_c: ATP:N-acetyl-D-glucosamine 1-phosphotransferase | ATP + N-Acetyl-beta-D-glucosamine <=> 2-acetamido-2-deoxy-1-O-phosphonato-alpha-D-glucopyranose + ADP + H+ | cytosol | 2.7.1.162 | mro:MROS_1678 or metg:HT051_00430 | -
rxn35518_c: Aconitate Hydratase, Glyoxysome | Citrate <=> Isocitrate | cytosol | 4.2.1.3 | eav:EH197_17180 | -
rxn31476_c: R05617_c | 14 Farnesylfarnesylgeraniol + 37 1-4-Dihydroxy-2-naphthoate <=> 47 2dmmq7 + 27 CO2 + 14 PPi + 135 H+ | cytosol | - | eav:EH197_07135 or eav:EH197_09620 or eav:EH197_14935 or eav:EH197_07140 | -
rxn32425_c: Cyanoglycoside glucohydrolase | Cyanoglycoside + H2O <=> Cyanohydrin + D-Glucose | cytosol | 3.2.1.21 | noa:BKM31_32915 or eav:EH197_09420 or mfol:DXT68_14260 | -
rxn29965_c: B-Galactosidase | D-Glucose + Galactose => LACT + H2O | cytosol | 3.2.1.108, 3.2.1.23 | eav:EH197_06475 or mbas:ALGA_0699 | -
rxn06817_c: (5-L-Glutamyl)-Peptide:Se-Methylselenocysteine 5-Glutamyltransferase | Se-Methylselenocysteine + (5-L-Glutamyl)-peptide <=> 5-L-Glutamyl-Se-methylselenocysteine + Peptide | cytosol | 2.3.2.2 | hpaz:K756_11830 | -
rxn31675_c: gamma-glutamyltranspeptidase family protein | Leukotriene C4 + H2O <=> LTD4 + 2-Aminoglutaric acid | cytosol | 2.3.2.2 | hpaz:K756_11830 | -
rxn31443_c: Gamma Glutamyl Beta Aminopropiononitrile Amidohydrolase | 2-Aminoglutaric acid + H+ + L-3-Cyanoalanine => gamma-Glutamyl-3-aminopropiononitrile + H2O + CO2 | cytosol | - | hpaz:K756_11830 | -
rxn11663_c: 4-(phosphonooxy)threonine:NAD oxidoreductase | NAD + 4-(Phosphonooxy)-threonine => NADH + CO2 + 3-Amino-2-oxopropyl phosphate | cytosol | 1.1.1.262 | rhj:HZY79_12550 or rhk:Kim5_PC00514 | -
rxn32605_c: dTDPglucose 4-epimerase | dTDPglucose <=> dTDP-galactose | cytosol | 5.1.3.2 | eav:EH197_18395 or baco:OXB_0094 or eav:EH197_18825 | -
rxn31228_c: Alpha-Amylase, Amy3, Putative / 1,4-Alpha-D-Glucan Glucanohydrolase, Putative | Starch <=> Dextrin | cytosol | 3.2.1.1 | eav:EH197_16160 | -
rxn16485_c: UDP-glucose:ditrans,octacis-undecaprenyl-phosphate glucose phosphotransferase | (2Z,6Z,10Z,14Z,18Z,22Z,26Z,30Z,34E,38E)-3,7,11,15,19,23,27,31,35,39,43-undecamethyltetratetraconta-2,6,10,14,18,22,26,30,34,38,42-undecaen-1-yl phosphate + UDP-glucose <=> alpha-D-Glucopyranosyl-diphospho-ditrans,octacis-undecaprenol + UMP | cytosol | 2.7.8.31 | hni:W911_04430 or saci:Sinac_5390 | -
rxn02030_c: Acetaldehyde oxime hydro-lyase | Aldoxime <=> H2O + R-CN | cytosol | 4.99.1.5 | noh:G5V57_16060 | -
rxn28381_c: Histidinol dehydrogenase | H2O + 2 NAD + L-Histidinol <=> 2 NADH + 3 H+ + L-Histidine | cytosol | 1.1.1.23 | eav:EH197_10935 | -
rxn06869_c: Udp-Glucose:1,2-Diacyl-3-O-(Alpha-D-Glucopyranosyl)-Sn-Glycerol (1->2) Glucosyltransferase | 1,2-Diacyl-3-O-(alpha-D-glucopyranosyl)-sn-glycerol + UDP-glucose <=> Glcalpha1->2Glcalpha1->3acyl2Gro + UDP | cytosol | 2.4.1.208 | eav:EH197_18670 | -
rxn03264_c: Atp:L-Selenomethione S-Adenosyltransferase | H2O + ATP + Selenomethionine <=> Se-Adenosylselenomethionine + Phosphate + PPi + H+ | cytosol | 2.5.1.6 | eav:EH197_22090 | -
rxn15544_c: R05659 | 2-Inosose => D-2,3-Diketo 4-deoxy-epi-inositol + H2O | cytosol | - | alf:CFBP5473_19835 | -
rxn14132_c: [enzyme]-S-sulfanylcysteine:tRNA-uridine sulfurtransferase(ATP-hydrolysing) | tRNA uridine + C15812 + ATP <=> tRNA containing s2U + C15811 + PPi + AMP | cytosol | 2.8.1.4 | eav:EH197_11405 | -
rxn31397_c: Methanol Hydrogen Peroxide Oxidoreductase | H2O2 + Methanol => 2 H2O + Formaldehyde | cytosol | 1.11.1.21, 1.11.1.6, 1.11.1.7 | rsa:RSal33209_0845 | -
rxn06741_c: Udp-N-Acetyl-D-Galactosamine:D-Glucuronyl-N-Acetyl-1,3-Beta-D-Galactosaminylproteoglycan Beta-1,4-N-Acetylgalactosaminyltransferase | D-Glucuronyl-N-acetyl-1,3-beta-D-galactosaminylproteoglycan + UDP-N-acetyl-D-galactosamine <=> N-Acetyl-beta-D-galactosaminyl-1,4-beta-D-glucuronyl-N-acetyl-1,3- beta-D-galactosaminylproteoglycan + UDP | cytosol | 2.4.1.175 | this:HZT40_01845 | -
rxn35454_c: (FeFe)-hydrogenase | 2 H+ + 2 Reducedferredoxin <=> 2 Oxidizedferredoxin + H2 | cytosol | 1.12.7.2, 1.12.99.- | cbut:ATN24_01590 | -
rxn41598_c | 12 Reduced-ferredoxins + 40 H2O + 40 ATP + N2 <=> 12 Oxidized-ferredoxins + 40 ADP + 40 Phosphate + 2 NH3 + 26 H+ + 3 H2 | cytosol | 1.18.6.2 | - | -
rxn37889_c: 1.3.1.10-RXN | Acyl-[acyl-carrier protein] + NADP <=> trans-2,3-Dehydroacyl-[acyl-carrier protein] + NADPH + H+ | cytosol | 1.3.1.10, 1.3.1.104, 1.3.1.39 | eav:EH197_15015 | -
rxn35355_c: Glucose 6-Phosphate Dehydrogenase (G6P-A) | NADP + 6-O-phosphonato-alpha-D-glucopyranose <=> NADPH + H+ + 6-phospho-D-glucono-1-5-lactone | cytosol | 1.1.1.49 | eav:EH197_19040 | -
rxn08521_c: Reduced-Riboflavin:Nad+ Oxidoreductase | NADH + 2 H+ + Riboflavin <=> Reduced riboflavin + NAD | cytosol | 1.5.1.30, 1.5.1.41 | lde:LDBND_1905 | -
rxn08458_c: Fadh2:Nad+ Oxidoreductase | NADH + FAD + H+ <=> NAD + FADH2 | cytosol | 1.5.1.37 | lde:LDBND_1905 | -
rxn34775_c: Melibiose Galactohydrolase (Glc-A) | H2O + Melibiose <=> Galactose + ALPHA-D-GLUCOSE | cytosol | - | ega:AL523_16740 | -
rxn14121_c: UDP-N-acetylmuramoyl-L-alanyl-gamma-D-glutamyl-L-lysyl-D-alanyl-D-alanine carboxypeptidase | H2O + UDPMurAc(oyl-L-Ala-D-gamma-Glu-L-Lys-D-Ala-D-Ala) <=> UDP-N-acetylmuramoyl-L-alanyl-D-glutamyl-L-lysyl-D-alanine + D-Alanine | cytosol | - | - | -
rxn06744_c: Udp-N-Acetylmuramoyl-L-Alanyl-Gamma-D-Glutamyl-L-Lysyl-D-Alanyl-D-Alanine Carboxypeptidase | H2O + UDP-N-acetylmuramoyl-L-alanyl-D-glutamyl-L-lysyl-D-alanyl-D-alanine <=> UDP-N-acetylmuramoyl-L-alanyl-D-glutamyl-L-lysyl-D-alanine + D-Alanine | cytosol | 3.4.17.8 | - | -
rxn10280_c: palmitoyl-UDP-glucosyltransferase (monoglucosyl) | 1,2-Diacyl-sn-glycerol dihexadecanoyl + UDP-glucose <=> UDP + Monoglucosyl-1,2 dipalmitoylglycerol | cytosol | - | - | -
rxn10271_c: palmitoyl-UDP-glucosyltransferase (diglucosyl) | Monoglucosyl-1,2 dipalmitoylglycerol + UDP-glucose <=> Diglucosyl-1,2 dipalmitoylglycerol + UDP | cytosol | - | - | -
lipid_rxn: Lipid composition | 0.005 Phosphatidylglycerophosphate ditetradecanoyl + 0.005 Phosphatidylglycerophosphate dihexadecanoyl + 0.005 Phosphatidylglycerol dioctadecanoyl + 0.005 Diglucosyl-1,2 dipalmitoylglycerol + 0.005 Diglucosyl-1,2 dimyristoylglycerol + 0.005 Monoglucosyl-1,2 dipalmitoylglycerol + 0.005 Monoglucosyl-1,2 dimyristoylglycerol => Lipid | cytosol | - | - | -
rxn18920_c: 4-Aminobenzoate Hydroxylase | ABEE + O2 + 2 H+ + NADH-P-OR-NOP <=> p-Aminophenol + H2O + CO2 + NAD(P)+ | cytosol | 1.14.13.27 | - | -
rxn20769_c: Nitric Oxide,Nad(P)H:Oxygen Oxidoreductase | 2 NO + 2 O2 + NADH-P-OR-NOP <=> H+ + 2 Nitrate + NAD(P)+ | cytosol | 1.14.12.17 | - | -
rxn16597_c: Nitrite:Nitrite Oxidoreductase | 3 Nitrite <=> H2O + H+ + Nitrate + 2 NO | cytosol | 1.7.6.1 | - | -
rxn40643_c | 3 Reduced-flavodoxins + 4 O2 + 2 L-Arginine + 4 H+ <=> 3 Oxidized-flavodoxins + 4 H2O + 2 Citrulline + 2 NO | cytosol | 1.14.14.47 | - | -
rna_rxn: RNA transcription | 0.5 CTP + 0.5 UTP + 2 ATP + 0.5 GTP + H2O => RNA transcription + 2 ADP + 2 Phosphate + PPi | cytosol | - | - | -
rxn18910_c: Sodium Pump | 2 K+ [extracellular] + 3 Na+ [extracellular] + H2O [extracellular] + ATP [cytosol] <=> 2 K+ [cytosol] + 3 Na+ [cytosol] + ADP [cytosol] + Phosphate [cytosol] + H+ [cytosol] | several | 3.6.3.9, 7.2.2.l | - | -
rxn10281_c: myristoyl-UDP-glucosyltransferase (monoglucosyl) | 1,2-Diacyl-sn-glycerol ditetradecanoyl + UDP-glucose <=> UDP + Monoglucosyl-1,2 dimyristoylglycerol | cytosol | - | - | -
rxn10272_c: myristoyl-UDP-glucosyltransferase (diglucosyl) | Monoglucosyl-1,2 dimyristoylglycerol + UDP-glucose <=> Diglucosyl-1,2 dimyristoylglycerol + UDP | cytosol | - | - | -
dna_rxn: DNA replication | dATP + 0.5 dCTP + TTP + 0.5 dGTP + 4 ATP + H2O => DNA replication + 4 ADP + 4 Phosphate + PPi | cytosol | - | - | -
rxn35958_c: alcohol dehydrogenase [NAD(P)+] | NAD + H+ + Fenchyl alcohol <=> (R)-(+)-Citronellal + NADH | cytosol | 1.1.1.71 | - | -
rxn36479_c: Aldehyde Dehydrogenase [Nad(P)+] | H2O + NADP + (R)-(+)-Citronellal <=> NADPH + Decanoate | cytosol | 1.2.1.5 | - | -
teichoicacid_rxn: Teichoic acid biosynthesis | N-Acetyl-beta-D-mannosaminyl-1,4-N-acetyl-D- glucosaminyldiphosphoundecaprenol + CDPglycerol => CMP + Teichoic acid | cytosol | - | - | -
GmPos_cellwall: Gram positive cell wall biosynthesis | 0.05 Teichoic acid + 1.5 generic peptidoglycan (mass) => Cell Wall polymer | cytosol | - | - | -
cofactor_rxn: Cofactor Pool | 0.005 Ca2+ + 0.005 BIOT + 0.005 PAN + 0.005 Pyridoxol + 0.005 Folate + 0.005 Nicotinamide + 0.005 ABEE + 0.005 Riboflavin + 0.005 Thiamin + 0.005 Co2+ + 0.005 Mn2+ + 0.005 Mg + 0.005 Na+ + 0.005 Fe2+ + 0.005 K+ + 0.005 Cl- + 0.005 Acetyl-CoA + 0.0005 CoA + 0.0005 FAD + 0.005 NAD + 0.005 NADH + 0.005 NADP + 0.005 NADPH + 0.005 ATP + 0.005 ADP + 0.5 Phosphate + 0.005 PPi + 0.005 GTP + 0.005 GDP => Cofactor Pool | cytosol | - | - | -
rxn34879_c: diacylglycerol kinase (n-C16:0) | ATP + 1,2-Diacyl-sn-glycerol dihexadecanoyl <=> ADP + 1,2-dihexadecanoyl-sn-glycerol 3-phosphate | cytosol | 2.7.1.107 | - | -
rxn08309_c: CDP-diacylglycerol synthetase (n-C16:0) | 1,2-dihexadecanoyl-sn-glycerol 3-phosphate + CTP <=> PPi + H+ + CDP-1,2-dihexadecanoylglycerol | cytosol | 2.7.7.41 | - | -
rxn09111_c: Phosphatidylglycerol synthase (n-C16:0) | CDP-1,2-dihexadecanoylglycerol + Glycerol-3-phosphate <=> Phosphatidylglycerophosphate dihexadecanoyl + CMP | cytosol | 2.7.8.5 | - | -
rxn09126_c: Phospholipase A1 (phosphatidate, n-C16:0) (periplasm) | H2O + 1,2-dihexadecanoyl-sn-glycerol 3-phosphate <=> 2-hexadecanoyl-sn-glycerol 3-phosphate + H+ + Palmitate | cytosol | 3.1.1.32 | - | -
rxn08820_c: Lysophospholipase L2 (2-acylglycerophosphotidate, n-C16:0) | H2O + 2-hexadecanoyl-sn-glycerol 3-phosphate <=> 2 H+ + Glycerol-3-phosphate + Palmitate | cytosol | 3.1.1.5 | - | -
rxn08822_c: Lysophospholipase L2 (2-acylglycerophosphotidate, n-C18:0) | 2-octadecanoyl-sn-glycerol 3-phosphate + H2O <=> ocdca + 2 H+ + Glycerol-3-phosphate | cytosol | 3.1.1.5 | - | -
rxn09109_c: Phosphatidylglycerol synthase (n-C14:0) | Glycerol-3-phosphate + CDP-1,2-ditetradecanoylglycerol <=> Phosphatidylglycerophosphate ditetradecanoyl + CMP | cytosol | 2.7.8.5 | - | -
rxn08547_c: glycerol-3-phosphate acyltransferase (C14:0) | Glycerol-3-phosphate + Myristoyl-ACP <=> ACP + 1-tetradecanoyl-sn-glycerol 3-phosphate | cytosol | 2.3.1.15 | - | -
rxn08084_c: 1-tetradecanoyl-sn-glycerol 3-phosphate O-acyltransferase (n-C14:0) | 1-tetradecanoyl-sn-glycerol 3-phosphate + H+ + Myristoyl-ACP <=> 1,2-ditetradecanoyl-sn-glycerol 3-phosphate + ACP | cytosol | 2.3.1.51 | - | -
rxn08307_c: CDP-diacylglycerol synthetase (n-C14:0) | CTP + 1,2-ditetradecanoyl-sn-glycerol 3-phosphate <=> CDP-1,2-ditetradecanoylglycerol + PPi + H+ | cytosol | 2.7.7.41 | - | -
rxn08295_c: diacylglycerol kinase (n-C14:0) | ATP + 1,2-Diacyl-sn-glycerol ditetradecanoyl <=> ADP + 1,2-ditetradecanoyl-sn-glycerol 3-phosphate | cytosol | 2.7.1.107 | - | -
rxn09128_c: Phospholipase A1 (phosphatidate, n-C18:0) (periplasm) | H2O + 1,2-dioctadecanoyl-sn-glycerol 3-phosphate <=> H+ + ocdca + 2-octadecanoyl-sn-glycerol 3-phosphate | cytosol | 3.1.1.32 | - | -
peptidoglycan_rxn: Peptidoglycan synthesis | Undecaprenyl-diphospho-N-acetylmuramoyl-(N-acetylglucosamine)-L-alanyl-gamma-D-glutamyl-L-lysyl-D-alanyl-D-alanine + Undecaprenyl-diphospho-N-acetylmuramoyl--N-acetylglucosamine-L-ala-D-glu-meso-2-6-diaminopimeloyl-D-ala-D-ala + 4 ATP + H2O => generic peptidoglycan (mass) + Bactoprenyl diphosphate + 0.5 D-Alanine + 4 ADP + 4 Phosphate | cytosol | - | - | -
rxn10106_c: Fatty acid oxidation (octadecanoate) | 8 NADH + PPi + AMP + 9 Acetyl-CoA + 9 H+ + 8 FADH2 => 8 H2O + ATP + 8 NAD + 9 CoA + 8 FAD + ocdca | cytosol | - | - | -
rxn28460_c: Protoporphyrinogen oxidase | 3 O2 + 6 H+ + ProtoporphyrinogenIX <=> 6 H2O + Protoporphyrin | cytosol | 1.3.3.4 | - | -
rxn34705_c: Acetyl-Coa Carboxylase (Biotin-Dependent) | Carboxybiotin-carboxyl-carrier protein + Acetyl-CoA <=> Malonyl-CoA + Holo-[carboxylase] | cytosol | 6.4.1.2 | eav:EH197_18595 or eav:EH197_18590 | -
rxn16368_c: Acetyl-Coa:Malonyl-Coa C-Acetyltransferase (Decarboxylating) | Acetyl-CoA + H+ + Malonyl-CoA <=> CoA + CO2 + Acetoacetyl-CoA | cytosol | 2.3.1.194 | - | -
rxn05291_c: B-Ketoacyl Synthetase (Palmitate, N-C16:0) | 14 NADPH + Acetyl-CoA + 20 H+ + 7 Malonyl-CoA => 6 H2O + 14 NADP + 8 CoA + 7 CO2 + Palmitate | cytosol | - | - | -
rxn34708_c: biotin carboxylase | ATP + H2CO3 + Holo-[carboxylase] <=> ADP + Phosphate + H+ + Carboxybiotin-carboxyl-carrier protein | cytosol | 6.3.4.14 | eav:EH197_18600 | -
rxn08224_c: cardiolipin hydrolase (periplasm, n-C18:0) | cardiolipin tetraoctadecanoyl + H2O <=> 1,2-dioctadecanoyl-sn-glycerol 3-phosphate + Phosphatidylglycerol dioctadecanoyl | cytosol | - | - | -
rxn08231_c: cardiolipin synthase (periplasmic, n-C18:0) | 2 Phosphatidylglycerol dioctadecanoyl <=> Glycerol + cardiolipin tetraoctadecanoyl | cytosol | - | - | -

Genes: lagg:B0E33_10030, eav:EH197_13010, vei:Veis_0353, fbt:D770_25305, asw:CVS48_15335, sro:Sros_7952, eav:EH197_03340, wcf:C6P13_01840, erm:EYR00_02935, eav:EH197_03335, amyc:CU254_05605, lct:BI355_2042, asoc:CB4_03438, cst:CLOST_0104, pdc:CDIF630_00650, mmh:Mmah_1021, gba:J421_2715, msj:MSSAC_2753, meso:BSQ44_12385, sat:SYN_00875, din:Selin_2550, ahs:AHALO_0538, mbu:Mbur_2108, kst:KSMBR1_1896, mbu:Mbur_1899, rmo:MCI_05800, nap:C3L23_05350, tjr:TherJR_1765, mhor:MSHOH_2111, efc:EFAU004_01892, cbb:CLD_2374, eav:EH197_22820, eav:EH197_22825, eav:EH197_08350, psf:PSE_3210, mja:MJ_0391, eav:EH197_13965, eav:EH197_13960, eav:EH197_02035, eav:EH197_15830, eav:EH197_00985, eav:EH197_11230, sof:NCTC11214_02786, eav:EH197_21700, eav:EH197_11460, eav:EH197_02410, eav:EH197_08540, tae:TepiRe1_0055, eav:EH197_04630, eav:EH197_08300, eav:EH197_21705, ega:AL523_17220, lagl:BEN83_06440, eav:EH197_04670, eav:EH197_02380, eav:EH197_06080, emu:EMQU_0258, emu:EMQU_1927, eav:EH197_03630, eav:EH197_05205, eav:EH197_19205, efs:EFS1_0031, apr:Apre_1256, eav:EH197_09445, eav:EH197_14245, cyt:cce_4207, jpo:G7058_11125, eav:EH197_16350, eav:EH197_17220, eav:EH197_13900, eav:EH197_16355, eav:EH197_13905, eav:EH197_03100, eav:EH197_23070, mgy:MGMSRv2__0393, tpi:TREPR_0229, eav:EH197_15975, pfla:Pflav_073950, eav:EH197_10865, csr:Cspa_c17650, eav:EH197_15600, llm:llmg_2331, eav:EH197_24070, lros:LROSL1_0550, wko:WKK_04415, bcr:BCAH187_A3528, btk:BT9727_3273, lros:LROSL1_0248, rle:pRL100135, reh:H16_B1699, eav:EH197_11785, eav:EH197_06895, dgi:Desgi_2643, dat:HRM2_16600, rpe:RPE_1761, gak:X907_0578, pmob:HG718_01310, rpd:RPD_1153, fer:FNB15_04195, nmv:NITMOv2_0338, stn:STND_1949, cdj:BFC22_03470, scg:SCI_1345, btf:YBT020_15410, roc:HF520_02550, srq:SR187_6300, tkr:C7K43_00950, stc:str2006, dpm:FNV33_04275, egv:EGCR1_04700, cth:Cthe_0605, eav:EH197_11055, dal:Dalk_2742, eav:EH197_09715, caa:Caka_1793, ccel:CCDG5_2072, ebw:BWG_0239, git:C6V83_07625, rpc:RPC_0660, ocm:CBP12_08965, par:Psyc_1350, eav:EH197_18595, eav:EH197_18590, eav:EH197_15845, lwd:JCM16777_0428, leo:AMK43_02720, eav:EH197_15840, sfk:KY5_3412, rbs:RHODOSMS8_00830, mro:MROS_1678, metg:HT051_00430, eav:EH197_18600, alf:CFBP5473_24040, ppm:PPSC2_08130, pgq:FK545_05450, eav:EH197_14660, eav:EH197_17180, eav:EH197_07135, eav:EH197_09620, eav:EH197_14935, eav:EH197_07140, noa:BKM31_32915, eav:EH197_09420, mfol:DXT68_14260, hpaz:K756_11830, rhj:HZY79_12550, rhk:Kim5_PC00514, eav:EH197_06475, mbas:ALGA_0699, eav:EH197_18395, baco:OXB_0094, eav:EH197_18825, eav:EH197_16160, hni:W911_04430, saci:Sinac_5390, noh:G5V57_16060, eav:EH197_10935, eav:EH197_18670, eav:EH197_22090, alf:CFBP5473_19835, eav:EH197_11405, rsa:RSal33209_0845, this:HZT40_01845, cbut:ATN24_01590, eav:EH197_15015, eav:EH197_19040, lde:LDBND_1905, ega:AL523_16740, sta:STHERM_c19760